One subsystem of AGORA2 Enterococcus faecalis T3, a genome-scale metabolic model of Enterococcus faecalis T3, version 2.01: 14 reactions and 23 genes.

reaction | equation | compartment | EC | gene rule | PMID
N-Acetylglucosamine Kinase | N-acetyl-D-glucosamine + ATP => N-acetyl-D-glucosamine 6-phosphate(2-) + ADP + proton | cytosol | 2.7.1.59 | - | -
Phosphoacetylglucosamine Mutase | N-acetyl-D-glucosamine 6-phosphate(2-) <=> N-Acetyl-D-glucosamine 1-phosphate | cytosol | 5.4.2.3 | WP_002356179.1 or EFCG_RS11125 | -
UDP-N-Acetylglucosamine Diphosphorylase | N-Acetyl-D-glucosamine 1-phosphate + proton + UTP => Diphosphate + UDP-N-acetyl-alpha-D-glucosamine(2-) | cytosol | 2.7.7.23 | 565638.4.998_5_4.peg | -
UDP-N-acetylglucosamine 2-epimerase | UDP-N-acetyl-alpha-D-glucosamine(2-) <=> UDP-N-acetyl-D-mannosamine | cytosol | 5.1.3.14 | EFCG_RS07210 or WP_002393016.1 | -
beta-1,4-N-acetylmannosaminyltransferase | UDP-N-acetyl-D-mannosamine + Undecaprenyl diphospho N-acetyl-glucosamine <=> N-Acetyl-beta-D-mannosaminyl-1,4-N-acetyl-D- glucosaminyldiphosphoundecaprenol + proton + UDP | cytosol | 2.4.1.187 | - | -
UDP-N-acetyl-D-glucosamine 2-epimerase (Hydrolysis) | Water + UDP-N-acetyl-alpha-D-glucosamine(2-) <=> N-acetyl-D-mannosamine + proton + UDP | cytosol | 3.2.1.183, 5.1.3.14, 5.1.3.7 | EFCG_RS07210 or WP_002393016.1 | -
N-Acetyl-D-Mannosamine Kinase | N-acetyl-D-mannosamine + ATP => N-acetyl-D-mannosamine 6-phosphate(2-) + ADP + proton | cytosol | 2.7.1.60 | WP_002362022.1 | -
N-acetylmannosamine 6-phosphate epimerase | N-acetyl-D-mannosamine 6-phosphate(2-) <=> N-acetyl-D-glucosamine 6-phosphate(2-) | cytosol | 5.1.3.9 | WP_010819133.1 | -
N-Acetylglucosamine-6-Phosphate Deacetylase | N-acetyl-D-glucosamine 6-phosphate(2-) + Water => Acetate + D-Glucosamine 6-phosphate | cytosol | 3.5.1.25 | WP_016633827.1 or EFCG_RS06690 or EFCG_RS12820 or WP_002357814.1 | -
Glucosamine-6-Phosphate Deaminase | D-Glucosamine 6-phosphate + Water => D-Fructose 6-phosphate + Ammonium | cytosol | 3.5.99.6 | EFCG_RS08135 or WP_002355352.1 or EFCG_RS08060 | -
Glutamine-Fructose-6-Phosphate Transaminase | D-Fructose 6-phosphate + L-glutamine => D-Glucosamine 6-phosphate + L-glutamate | cytosol | 2.6.1.16 | 565638.4.2335.peg | -
UDP-N-Acetylglucosamine 4-Epimerase | UDP-N-acetyl-alpha-D-glucosamine(2-) <=> UDP-N-acetyl-D-galactosamine(2-) | cytosol | 5.1.3.7 | EFCG_RS18290 or EFCG_RS16125 or EFCG_RS11660 or EFCG_RS08295 | -
UDP-N-acetylglucosamine 1-carboxyvinyltransferase (EC 2.5.1.7) | Phosphoenolpyruvate + UDP-N-acetyl-alpha-D-glucosamine(2-) <=> hydrogenphosphate + UDP-N-acetyl-3-O-(1-carboxyvinyl)-D-glucosamine | cytosol | 2.5.1.7 | EFCG_RS17475 or EFCG_RS12135 or WP_002357969.1 or WP_002356562.1 | -
UDPglucosamine 4-epimerase | UDP-glucosamine <=> UDP-galactosamine | cytosol | - | EFCG_RS11660 or EFCG_RS16125 or EFCG_RS18290 or EFCG_RS08295 | -

Subsystem: Aminosugar metabolism